# Glycerophospholipid metabolism - Prosthecochloris sp. HL-130-GSB
KEGG pathway prs00564
Organism: Prosthecochloris sp. HL-130-GSB (Prokaryotes > Bacteria > Chlorobiota > Prosthecochloris)
The steps and any description are KEGG's general ones. This genome's genes are matched to them by orthology.
Class: Metabolism > Lipid metabolism

Phosphatidylethanolamine (PE) biosynthesis, PA => PS => PE (module M00093, complete in this genome)
Step 1: Phosphatidate => CDP-diacylglycerol. CTP + Phosphatidate <=> Diphosphate + CDP-diacylglycerol (R01799, EC 2.7.7.41). Catalysed by phosphatidate cytidylyltransferase: B9H02_01690.
Step 2: CDP-diacylglycerol => Phosphatidylserine. CDP-diacylglycerol + L-Serine <=> CMP + Phosphatidylserine (R01800, EC 2.7.8.8). Catalysed by CDP-diacylglycerol---serine O-phosphatidyltransferase: B9H02_04320.
Step 3: Phosphatidylserine => Phosphatidylethanolamine. Phosphatidylserine <=> Phosphatidylethanolamine + CO2 (R02055, EC 4.1.1.65). Catalysed by phosphatidylserine decarboxylase: B9H02_02490.

Further reactions
sn-Glycero-3-phosphocholine => sn-Glycerol 3-phosphate + Choline. sn-Glycero-3-phosphocholine + H2O <=> Choline + sn-Glycerol 3-phosphate (R01030, EC 3.1.4.46). Catalysed by glycerophosphoryl diester phosphodiesterase: B9H02_10490.
sn-Glycerol 3-phosphate <=> Glycerone phosphate. sn-Glycerol 3-phosphate + NAD+ <=> Glycerone phosphate + NADH + H+ (R00842, EC 1.1.1.94). Catalysed by glycerol-3-phosphate dehydrogenase (NAD(P)+): B9H02_10680.
1-Acyl-sn-glycerol 3-phosphate => Phosphatidate. Phosphatidate + CoA <=> 1-Acyl-sn-glycerol 3-phosphate + Acyl-CoA (R02241, EC 2.3.1.51). Catalysed by 1-acyl-sn-glycerol-3-phosphate acyltransferase: B9H02_01155, B9H02_11395.
sn-Glycerol 3-phosphate <=> Glycerone phosphate. sn-Glycerol 3-phosphate + NADP+ <=> Glycerone phosphate + NADPH + H+ (R00844, EC 1.1.1.94). Catalysed by glycerol-3-phosphate dehydrogenase (NAD(P)+): B9H02_10680.
sn-Glycerol 3-phosphate => 1-Acyl-sn-glycerol 3-phosphate. Acyl phosphate + sn-Glycerol 3-phosphate <=> 1-Acyl-sn-glycerol 3-phosphate + Orthophosphate (R12241, EC 2.3.1.275). Catalysed by acyl phosphate:glycerol-3-phosphate acyltransferase: B9H02_10685.
sn-Glycero-3-phosphoethanolamine => Ethanolamine + sn-Glycerol 3-phosphate. sn-Glycero-3-phosphoethanolamine + H2O <=> Ethanolamine + sn-Glycerol 3-phosphate (R01470, EC 3.1.4.46). Catalysed by glycerophosphoryl diester phosphodiesterase: B9H02_10490.
CDP-diacylglycerol => Phosphatidylglycerophosphate. CDP-diacylglycerol + sn-Glycerol 3-phosphate <=> CMP + Phosphatidylglycerophosphate (R01801, EC 2.7.8.5). Catalysed by CDP-diacylglycerol---glycerol-3-phosphate 3-phosphatidyltransferase: B9H02_03265.
Phosphatidylglycerophosphate => Phosphatidylglycerol. Phosphatidylglycerophosphate + H2O <=> Phosphatidylglycerol + Orthophosphate (R02029, EC 3.1.3.27). Catalysed by phosphatidylglycerophosphatase A: B9H02_03270.
CDP-diacylglycerol + Phosphatidylglycerol => Cardiolipin. Phosphatidylglycerol + CDP-diacylglycerol <=> Cardiolipin + CMP (R02030, EC 2.7.8.41). Catalysed by cardiolipin synthase (CMP-forming): B9H02_02320.

Modules complete in this genome
Phosphatidylethanolamine (PE) biosynthesis, PA => PS => PE (M00093)
